Ribose Metabolism in Pseudomonas putida KT2440
Subsystem of iJN746 (SophiaSantos/DesignOptimizationMicrobialCommunities), a genome-scale metabolic model of Pseudomonas putida KT2440. It holds 6 reactions and 8 genes.

- alpha-D-Ribose 1-phosphate <-> alpha-D-Ribose 5-phosphate in the cytoplasm. phosphopentomutase (EC 5.4.2, 5.4.2.2, 5.4.2.7), encoded by PP_1777.
- alpha-D-Ribose 5-phosphate + ATP <-> AMP + H+ + 5-Phospho-alpha-D-ribose 1-diphosphate in the cytoplasm. phosphoribosylpyrophosphate synthetase (EC 2.7.6.1), encoded by PP_0722.
- ATP + D-Ribose <-> H+ + alpha-D-Ribose 5-phosphate + ADP in the cytoplasm. ribokinase reversible, encoded by PP_2458.
- ATP + alpha-D-Ribose 1-phosphate -> H+ + D-Ribose 1,5-bisphosphate + ADP in the cytoplasm. ribose 1-phosphokinase, no gene assigned.
- ATP + D-Ribose 1,5-bisphosphate -> 5-Phospho-alpha-D-ribose 1-diphosphate + ADP in the cytoplasm. ribose-1,5-bisphosphokinase (EC 2.7.4.23), encoded by PP_4469.
- ATP [cytoplasm] + D-Ribose [periplasm] + H2O [cytoplasm] -> H+ [cytoplasm] + Phosphate [cytoplasm] + D-Ribose [cytoplasm] + ADP [cytoplasm]. D-ribose transport via ABC system (periplasm) (EC 3.6.3.17), encoded by PP_2454 and PP_2455 and PP_2456 and PP_2459.